AGORA2 Escherichia coli KTE154: Glycerophospholipid metabolism (part 2 of 2)
Organism: Escherichia coli KTE154
204 reactions and 71 genes.

105. isotetradecanoyl-glycerol-3-phosphate O-acyltransferase, EC 2.3.1.15
   Glycerol 3-phosphate + H+ + fa1coa,Iso-C14:0 CoA Isotetradecanoyl-CoA → 1-isotetradecanoyl-sn-glycerol 3-phosphate (12-methyl-tridecanoyl, iso-C14) + CoA  (cytosol)
   Genes: (WP_001272796.1 or A317_RS10870) or (A317_RS18865 and A317_RS05610)

106. isotetradecanoyl-1-acylglycerol-3-phosphate O-acyltransferase, EC 2.3.1.51
   1-isotetradecanoyl-sn-glycerol 3-phosphate (12-methyl-tridecanoyl, iso-C14) + fa1coa,Iso-C14:0 CoA Isotetradecanoyl-CoA → CoA + H+ + 1,2-diisotetradecanoyl-sn-glycerol 3-phosphate (12-methyl-tridecanoyl, iso-C14)  (cytosol)
   Genes: WP_000965722.1 or A317_RS05395

107. isotetradecanoyl-phosphatidate cytidylyltransferase, EC 2.7.7.41
   CTP + H+ + 1,2-diisotetradecanoyl-sn-glycerol 3-phosphate (12-methyl-tridecanoyl, iso-C14) → CDP-1,2-diisotetradecanoylglycerol (12-methyl-tridecanoyl, iso-C14) + Diphosphate  (cytosol)
   Genes: WP_000922446.1 or A317_RS20575 or A317_RS14090

108. isotetradecanoyl-CDPdiacylglycerolsn-glycerol-3-phosphate 3-phosphatidyltransferase, EC 2.7.8.5
   CDP-1,2-diisotetradecanoylglycerol (12-methyl-tridecanoyl, iso-C14) + Glycerol 3-phosphate → CMP + H+ + Phosphatidylglycerophosphate (12-methyltridecanoyl, iso-C14)  (cytosol)
   Genes: A317_RS20570 or A317_RS23440 or WP_001160187.1

109. isotetradecanoyl-Phosphatidylglycerophosphate phosphohydrolase, EC 3.1.3.27
   H2O + Phosphatidylglycerophosphate (12-methyltridecanoyl, iso-C14) → Phosphatidylglycerol (12-methyltridecanoyl, iso-C14) + phosphate  (cytosol)
   Genes: (A317_RS15580 or WP_001619198.1) or (WP_001619378.1 or A317_RS20055)

110. isotetradecanoyl-CDPdiacylglycerol-serine O-phosphatidyltransferase, EC 2.7.8.8
   CDP-1,2-diisotetradecanoylglycerol (12-methyl-tridecanoyl, iso-C14) + L-serine → CMP + H+ + Phosphatidylserine (12-methyl-tridecanoyl, iso-C14)  (cytosol)
   Genes: A317_RS03025

111. isotetradecanoyl-phosphatidylserine decarboxylase, EC 4.1.1.65
   H+ + Phosphatidylserine (12-methyl-tridecanoyl, iso-C14) → CO2 + Phosphatidylethanolamine (12-methyl-tridecanoyl, iso-C14)  (cytosol)
   Genes: A317_RS11670 or WP_001619064.1

112. isopentadecanoyl-glycerol-3-phosphate O-acyltransferase, EC 2.3.1.15
   Glycerol 3-phosphate + H+ + fa3coa,Iso-C15:0 CoA Isopentadecanoyl-CoA → 1-isopentadecanoyl-sn-glycerol 3-phosphate (13-methyl-tetradecanoyl, iso-C15) + CoA  (cytosol)
   Genes: (WP_001272796.1 or A317_RS10870) or (A317_RS18865 and A317_RS05610)

113. isopentadecanoyl-1-acylglycerol-3-phosphate O-acyltransferase, EC 2.3.1.51
   1-isopentadecanoyl-sn-glycerol 3-phosphate (13-methyl-tetradecanoyl, iso-C15) + fa3coa,Iso-C15:0 CoA Isopentadecanoyl-CoA → CoA + H+ + 1,2-diisopentadecanoyl-sn-glycerol 3-phosphate (13-methyl-tetradecanoyl, iso-C15)  (cytosol)
   Genes: A317_RS05395 or WP_000965722.1

114. isopentadecanoyl-phosphatidate cytidylyltransferase, EC 2.7.7.41
   CTP + H+ + 1,2-diisopentadecanoyl-sn-glycerol 3-phosphate (13-methyl-tetradecanoyl, iso-C15) → CDP-1,2-diisopentadecanoylglycerol (13-methyl-tetradecanoyl, iso-C15) + Diphosphate  (cytosol)
   Genes: A317_RS20575 or A317_RS14090 or WP_000922446.1

115. isopentadecanoyl-CDPdiacylglycerolsn-glycerol-3-phosphate 3-phosphatidyltransferase, EC 2.7.8.5
   CDP-1,2-diisopentadecanoylglycerol (13-methyl-tetradecanoyl, iso-C15) + Glycerol 3-phosphate → CMP + H+ + Phosphatidylglycerophosphate (13-methyltetradecanoyl, iso-C15)  (cytosol)
   Genes: WP_001160187.1 or A317_RS20570 or A317_RS23440

116. isopentadecanoyl-Phosphatidylglycerophosphate phosphohydrolase, EC 3.1.3.27
   H2O + Phosphatidylglycerophosphate (13-methyltetradecanoyl, iso-C15) → Phosphatidylglycerol (13-methyltetradecanoyl, iso-C15) + phosphate  (cytosol)
   Genes: (WP_001619198.1 or A317_RS15580) or (A317_RS20055 or WP_001619378.1)

117. isopentadecanoyl-CDPdiacylglycerol-serine O-phosphatidyltransferase, EC 2.7.8.8
   CDP-1,2-diisopentadecanoylglycerol (13-methyl-tetradecanoyl, iso-C15) + L-serine → CMP + H+ + Phosphatidylserine (13-methyl-tetradecanoyl, iso-C15)  (cytosol)
   Genes: A317_RS03025

118. isopentadecanoyl-phosphatidylserine decarboxylase, EC 4.1.1.65
   H+ + Phosphatidylserine (13-methyl-tetradecanoyl, iso-C15) → CO2 + Phosphatidylethanolamine (13-methyl-tetradecanoyl, iso-C15)  (cytosol)
   Genes: A317_RS11670 or WP_001619064.1

119. isohexadecanoyl-glycerol-3-phosphate O-acyltransferase, EC 2.3.1.15
   Glycerol 3-phosphate + H+ + fa6coa,Iso-C16:0 CoA Isohexadecanoyl-CoA → 1-isohexadecanoyl-sn-glycerol 3-phosphate (14-methyl-pentadecanoyl, iso-C16) + CoA  (cytosol)
   Genes: (WP_001272796.1 or A317_RS10870) or (A317_RS05610 and A317_RS18865)

120. isohexadecanoyl-1-acylglycerol-3-phosphate O-acyltransferase, EC 2.3.1.51
   1-isohexadecanoyl-sn-glycerol 3-phosphate (14-methyl-pentadecanoyl, iso-C16) + fa6coa,Iso-C16:0 CoA Isohexadecanoyl-CoA → CoA + H+ + 1,2-diisohexadecanoyl-sn-glycerol 3-phosphate (14-methyl-pentadecanoyl, iso-C16)  (cytosol)
   Genes: A317_RS05395 or WP_000965722.1

121. isohexadecanoyl-phosphatidate cytidylyltransferase, EC 2.7.7.41
   CTP + H+ + 1,2-diisohexadecanoyl-sn-glycerol 3-phosphate (14-methyl-pentadecanoyl, iso-C16) → CDP-1,2-diisohexadecanoylglycerol (14-methyl-pentadecanoyl, iso-C16) + Diphosphate  (cytosol)
   Genes: A317_RS14090 or A317_RS20575 or WP_000922446.1

122. isohexadecanoyl-CDPdiacylglycerolsn-glycerol-3-phosphate 3-phosphatidyltransferase, EC 2.7.8.5
   CDP-1,2-diisohexadecanoylglycerol (14-methyl-pentadecanoyl, iso-C16) + Glycerol 3-phosphate → CMP + H+ + Phosphatidylglycerophosphate (14-methylpentadecanoyl, iso-C16)  (cytosol)
   Genes: A317_RS20570 or A317_RS23440 or WP_001160187.1

123. isohexadecanoyl-Phosphatidylglycerophosphate phosphohydrolase, EC 3.1.3.27
   H2O + Phosphatidylglycerophosphate (14-methylpentadecanoyl, iso-C16) → Phosphatidylglycerol (14-methylpentadecanoyl, iso-C16) + phosphate  (cytosol)
   Genes: (WP_001619198.1 or A317_RS15580) or (A317_RS20055 or WP_001619378.1)

124. isohexadecanoyl-CDPdiacylglycerol-serine O-phosphatidyltransferase, EC 2.7.8.8
   CDP-1,2-diisohexadecanoylglycerol (14-methyl-pentadecanoyl, iso-C16) + L-serine → CMP + H+ + Phosphatidylserine (14-methyl-pentadecanoyl, iso-C16)  (cytosol)
   Genes: A317_RS03025

125. isohexadecanoyl-phosphatidylserine decarboxylase, EC 4.1.1.65
   H+ + Phosphatidylserine (14-methyl-pentadecanoyl, iso-C16) → CO2 + Phosphatidylethanolamine (14-methyl-pentadecanoyl, iso-C16)  (cytosol)
   Genes: A317_RS11670 or WP_001619064.1

126. isoheptadecanoyl-glycerol-3-phosphate O-acyltransferase, EC 2.3.1.15
   Glycerol 3-phosphate + fa11coa, Iso-C17:0 CoA Isoheptadecanoyl-CoA → 1-isoheptadecanoyl-sn-glycerol 3-phosphate (15-methyl-hexadecanoyl, iso-C17) + CoA  (cytosol)
   Genes: (A317_RS10870 or WP_001272796.1) or (A317_RS18865 and A317_RS05610)

127. isoheptadecanoyl-1-acylglycerol-3-phosphate O-acyltransferase, EC 2.3.1.51
   1-isoheptadecanoyl-sn-glycerol 3-phosphate (15-methyl-hexadecanoyl, iso-C17) + fa11coa, Iso-C17:0 CoA Isoheptadecanoyl-CoA → CoA + 1,2-diisoheptadecanoyl-sn-glycerol 3-phosphate (15-methyl-hexadecanoyl, iso-C17)  (cytosol)
   Genes: A317_RS05395 or WP_000965722.1

128. isoheptadecanoyl-phosphatidate cytidylyltransferase, EC 2.7.7.41
   CTP + H+ + 1,2-diisoheptadecanoyl-sn-glycerol 3-phosphate (15-methyl-hexadecanoyl, iso-C17) → CDP-1,2-diisoheptadecanoylglycerol (15-methyl-hexadecanoyl, iso-C17) + Diphosphate  (cytosol)
   Genes: A317_RS14090 or A317_RS20575 or WP_000922446.1

129. isoheptadecanoyl-CDPdiacylglycerolsn-glycerol-3-phosphate 3-phosphatidyltransferase, EC 2.7.8.5
   CDP-1,2-diisoheptadecanoylglycerol (15-methyl-hexadecanoyl, iso-C17) + Glycerol 3-phosphate → CMP + H+ + Phosphatidylglycerophosphate (15-methyl-hexadecanoyl, iso-C17)  (cytosol)
   Genes: A317_RS20570 or A317_RS23440 or WP_001160187.1

130. isoheptadecanoyl-Phosphatidylglycerophosphate phosphohydrolase, EC 3.1.3.27
   H2O + Phosphatidylglycerophosphate (15-methyl-hexadecanoyl, iso-C17) → Phosphatidylglycerol (15-methyl-hexadecanoyl, iso-C17) + phosphate  (cytosol)
   Genes: (WP_001619198.1 or A317_RS15580) or (A317_RS20055 or WP_001619378.1)

131. isoheptadecanoyl-CDPdiacylglycerol-serine O-phosphatidyltransferase, EC 2.7.8.8
   CDP-1,2-diisoheptadecanoylglycerol (15-methyl-hexadecanoyl, iso-C17) + L-serine → CMP + H+ + Phosphatidylserine (15-methyl-hexadecanoyl, iso-C17)  (cytosol)
   Genes: A317_RS03025

132. isoheptadecanoyl-phosphatidylserine decarboxylase, EC 4.1.1.65
   H+ + Phosphatidylserine (15-methyl-hexadecanoyl, iso-C17) → CO2 + Phosphatidylethanolamine (15-methyl-hexadecanoyl, iso-C17)  (cytosol)
   Genes: A317_RS11670 or WP_001619064.1

133. Glycerol-3-Phosphate Dehydrogenase (NAD), EC 1.1.1.94
   Glycerol 3-phosphate + NAD+ ⇌ Dihydroxyacetone phosphate + H+ + NADH  (cytosol)
   Genes: A317_RS08590 or A317_RS08590

134. Alkaline Phosphatase, EC 3.1.3.1
   Dihydroxyacetone phosphate + H2O → glycerone + phosphate  (cytosol)
   Genes: WP_001351635.1 or A317_RS15400

135. Acyl-CoA:glycerone-phosphate O-acyltransferase
   Acyl coenzyme A + Dihydroxyacetone phosphate ⇌ 1-acylglycerone 3-phosphate(2-) + CoA + H+  (cytosol)
   Genes: WP_001122777.1 or A317_RS10705

136. glycerol-3-phosphate dehydrogenase (NADP), EC 1.1.1.94
   Glycerol 3-phosphate + NADP+ → Dihydroxyacetone phosphate + H+ + NADPH  (cytosol)
   Genes: A317_RS08590 or A317_RS08590

137. glycerol-3-phosphate dehydrogenase (ubiquinone-8), EC 1.1.99.5
   Glycerol 3-phosphate + Ubiquinone-8 → Dihydroxyacetone phosphate + Ubiquinol-8  (cytosol)
   Genes: WP_001401234.1

138. glycerol-3-phosphate dehydrogenase (menaquinone-8), EC 1.1.99.5
   Glycerol 3-phosphate + Menaquinone 8 → Dihydroxyacetone phosphate + Menaquinol 8  (cytosol)
   Genes: A317_RS07440 or ((A317_RS01310 or WP_000857257.1) and (WP_001618729.1 or A317_RS01315))

139. glycerol-3-phosphate dehydrogenase (demethylmenaquinone-8), EC 1.1.99.5
   2-Demethylmenaquinone 8 + Glycerol 3-phosphate → 2-Demethylmenaquinol 8 + Dihydroxyacetone phosphate  (cytosol)
   Genes: A317_RS07440 or ((A317_RS01310 or WP_000857257.1) and (A317_RS01315 or WP_001618729.1))

140. glycerol 3 phosphate dehydrogenase FAD irreversible
   FAD + Glycerol 3-phosphate → Dihydroxyacetone phosphate + FADH2  (cytosol)
   Genes: (WP_001618729.1 or A317_RS01315) or A317_RS07440 or (A317_RS01310 or WP_000857257.1) or WP_001401234.1

141. Phosphatidylserine syntase (n-C14:0), EC 2.7.8.8
   CDP-1,2-ditetradecanoylglycerol + L-serine → CMP + H+ + phosphatidylserine (ditetradecanoyl, n-C14:0)  (cytosol)
   Genes: A317_RS03025

142. Phosphatidylserine decarboxylase (n-C14:0), EC 4.1.1.65
   H+ + phosphatidylserine (ditetradecanoyl, n-C14:0) → CO2 + phosphatidylethanolamine (ditetradecanoyl, n-C14:0)  (cytosol)
   Genes: A317_RS11670 or WP_001619064.1

143. N-Acyl-L-amino-acid amidohydrolase
   N-Acyl-L-amino acid + H2O ⇌ R total + H+ + L-2-Amino acid  (cytosol)
   Genes: WP_001277801.1

144. 6-carboxyhexanoate-CoA ligase, EC 6.2.1.14
   ATP + CoA + Pimelate → AMP + Pimeloyl-CoA + Diphosphate  (cytosol)

145. diacylglycerol kinase (n-C12:0), EC 2.7.1.107
   1,2-Diacyl-sn-glycerol (didodecanoyl, n-C12:0) + ATP → ADP + H+ + 1,2-didodecanoyl-sn-glycerol 3-phosphate  (cytosol)
   Genes: A317_RS10875 or WP_000002907.1

146. diacylglycerol kinase (n-C14:0), EC 2.7.1.107
   1,2-Diacyl-sn-glycerol (ditetradecanoyl, n-C14:0) + ATP → ADP + H+ + 1,2-ditetradecanoyl-sn-glycerol 3-phosphate  (cytosol)
   Genes: A317_RS10875 or WP_000002907.1

147. diacylglycerol kinase (n-C14:1), EC 2.7.1.107
   1,2-Diacyl-sn-glycerol (ditetradec-7-enoyl, n-C14:1) + ATP → ADP + H+ + 1,2-ditetradec-7-enoyl-sn-glycerol 3-phosphate  (cytosol)
   Genes: WP_000002907.1 or A317_RS10875

148. diacylglycerol kinase (n-C16:0), EC 2.7.1.107
   1,2-Diacyl-sn-glycerol (dihexadecanoyl, n-C16:0) + ATP → ADP + H+ + 1,2-dihexadecanoyl-sn-glycerol 3-phosphate  (cytosol)
   Genes: WP_000002907.1 or A317_RS10875

149. diacylglycerol kinase (n-C16:1), EC 2.7.1.107
   1,2-Diacyl-sn-glycerol (dihexadec-9-enoyl, n-C16:1) + ATP → ADP + H+ + 1,2-dihexadec-9-enoyl-sn-glycerol 3-phosphate  (cytosol)
   Genes: A317_RS10875 or WP_000002907.1

150. diacylglycerol kinase (n-C18:0), EC 2.7.1.107
   1,2-Diacyl-sn-glycerol (dioctadecanoyl, n-C18:0) + ATP → ADP + H+ + 1,2-dioctadecanoyl-sn-glycerol 3-phosphate  (cytosol)
   Genes: WP_000002907.1 or A317_RS10875

151. diacylglycerol kinase (n-C18:1), EC 2.7.1.107
   1,2-Diacyl-sn-glycerol (dioctadec-11-enoyl, n-C18:1) + ATP → ADP + H+ + 1,2-dioctadec-11-enoyl-sn-glycerol 3-phosphate  (cytosol)
   Genes: A317_RS10875 or WP_000002907.1

152. Ethanolamine-Phosphate Cytidylyltransferase, EC 2.7.7.14
   (2-Aminoethyl)phosphonate + CTP + H+ → CMP-2-aminoethylphosphonate + Diphosphate  (cytosol)
   Genes: A317_RS16590

153. Glycerophosphodiester Phosphodiesterase (Glycerophosphocholine), EC 3.1.4.2, 3.1.4.46
   sn-Glycero-3-phosphocholine + H2O → Choline + Glycerol 3-phosphate + H+  (cytosol)
   Genes: (WP_000073599.1 or A317_RS07555 or WP_000779105.1) or A317_RS01300

154. Choline dehydrogenase (NADP)
   Choline + NADP+ ⇌ betaine aldehyde + H+ + NADPH  (cytosol)
   Genes: A317_RS12225 or A317_RS19545 or A317_RS10055 or A317_RS20955 or A317_RS15140 or A317_RS08480 or WP_001058802.1

155. Phosphatidylcholine:Sterol O-Acyltransferase, EC 2.3.1.43
   cholesterol + Phosphatidylcholine → lysophosphatidylcholine + cholesterol ester  (cytosol)
   Genes: WP_000524970.1 or A317_RS17280 or WP_000118826.1

156. Lysolecithin 2,3-acylmutase
   2-Acyl-Sn-Glycero-3-Phosphocholine ⇌ lysophosphatidylcholine  (cytosol)
   Genes: A317_RS06195 or WP_000071134.1

157. anteisoheptadecanoyl-Diacylglycerol kinase, EC 2.7.1.107
   1,2-Dianteisoheptadecanoyl-sn-glycerol + ATP → ADP + H+ + 1,2-dianteisoheptadecanoyl-sn-glycerol 3-phosphate (14-methyl-hexadecanoyl, anteiso-C17)  (cytosol)
   Genes: A317_RS10875 or WP_000002907.1

158. anteisopentadecanoyl-Diacylglycerol kinase, EC 2.7.1.107
   1,2-Dianteisopentadecanoyl-sn-glycerol + ATP → ADP + H+ + 1,2-dianteisopentadecanoyl-sn-glycerol 3-phosphate (12-methyl-tetradecanoyl, anteiso-C15)  (cytosol)
   Genes: WP_000002907.1 or A317_RS10875

159. isoheptadecanoyl-Diacylglycerol kinase, EC 2.7.1.107
   1,2-Diisoheptadecanoyl-sn-glycerol + ATP → ADP + H+ + 1,2-diisoheptadecanoyl-sn-glycerol 3-phosphate (15-methyl-hexadecanoyl, iso-C17)  (cytosol)
   Genes: A317_RS10875 or WP_000002907.1

160. isohexadecanoyl-Diacylglycerol kinase, EC 2.7.1.107
   1,2-Diisohexadecanoyl-sn-glycerol + ATP → ADP + H+ + 1,2-diisohexadecanoyl-sn-glycerol 3-phosphate (14-methyl-pentadecanoyl, iso-C16)  (cytosol)
   Genes: WP_000002907.1 or A317_RS10875

161. isopentadecanoyl-Diacylglycerol kinase, EC 2.7.1.107
   1,2-Diisopentadecanoyl-sn-glycerol + ATP → ADP + H+ + 1,2-diisopentadecanoyl-sn-glycerol 3-phosphate (13-methyl-tetradecanoyl, iso-C15)  (cytosol)
   Genes: A317_RS10875 or WP_000002907.1

162. isotetradecanoyl-Diacylglycerol kinase, EC 2.7.1.107
   1,2-Diisotetradecanoyl-sn-glycerol + ATP → ADP + H+ + 1,2-diisotetradecanoyl-sn-glycerol 3-phosphate (12-methyl-tridecanoyl, iso-C14)  (cytosol)
   Genes: WP_000002907.1 or A317_RS10875

163. Lysophospholipase L1 (2-acylglycerophosphoethanolamine, n-C12:0), EC 3.1.1.5
   1-Acyl-sn-glycero-3-phosphoethanolamine (n-C12:0) + H2O → laurate + sn-Glycero-3-phosphoethanolamine + H+  (cytosol)
   Genes: A317_RS09760 or WP_000487654.1

164. Glycerophosphodiester phosphodiesterase (Glycerophosphoethanolamine), EC 3.1.4.46
   sn-Glycero-3-phosphoethanolamine + H2O → Ethanolamine + Glycerol 3-phosphate + H+  (cytosol)
   Genes: (WP_000073599.1 or A317_RS07555 or WP_000779105.1) or A317_RS01300

165. Lysophospholipase L1 (2-acylglycerophosphoethanolamine, n-C14:0), EC 3.1.1.5
   1-Acyl-sn-glycero-3-phosphoethanolamine (n-C14:0) + H2O → sn-Glycero-3-phosphoethanolamine + H+ + tetradecanoate (n-C14:0)  (cytosol)
   Genes: A317_RS09760 or WP_000487654.1

166. Lysophospholipase L1 (2-acylglycerophosphoethanolamine, n-C14:1), EC 3.1.1.5
   1-Acyl-sn-glycero-3-phosphoethanolamine (n-C14:1) + H2O → sn-Glycero-3-phosphoethanolamine + H+ + tetradecenoate (n-C14:1)  (cytosol)
   Genes: A317_RS09760 or WP_000487654.1

167. Lysophospholipase L1 (2-acylglycerophosphoethanolamine, n-C16:0), EC 3.1.1.5
   1-Acyl-sn-glycero-3-phosphoethanolamine (n-C16:0) + H2O → sn-Glycero-3-phosphoethanolamine + H+ + Hexadecanoate (n-C16:0)  (cytosol)
   Genes: WP_000487654.1 or A317_RS09760

168. Lysophospholipase L1 (2-acylglycerophosphoethanolamine, n-C16:1), EC 3.1.1.5
   1-Acyl-sn-glycero-3-phosphoethanolamine (n-C16:1) + H2O → sn-Glycero-3-phosphoethanolamine + H+ + Hexadecenoate (n-C16:1)  (cytosol)
   Genes: A317_RS09760 or WP_000487654.1

169. Lysophospholipase L1 (2-acylglycerophosphoethanolamine, n-C18:0), EC 3.1.1.5
   1-Acyl-sn-glycero-3-phosphoethanolamine (n-C18:0) + H2O → sn-Glycero-3-phosphoethanolamine + H+ + octadecanoate (n-C18:0)  (cytosol)
   Genes: A317_RS09760 or WP_000487654.1

170. Lysophospholipase L1 (2-acylglycerophosphoethanolamine, n-C18:1), EC 3.1.1.5
   1-Acyl-sn-glycero-3-phosphoethanolamine (n-C18:1) + H2O → sn-Glycero-3-phosphoethanolamine + H+ + octadecenoate (n-C18:1)  (cytosol)
   Genes: A317_RS09760 or WP_000487654.1

171. Lysophospholipase L1 (2-acylglycerophosphoglycerol, n-C12:0), EC 3.1.1.5
   1-Acyl-sn-glycero-3-phosphoglycerol (n-C12:0) + H2O → laurate + Glycerophosphoglycerol + H+  (cytosol)
   Genes: A317_RS09760 or WP_000487654.1

172. Glycerophosphodiester phosphodiesterase (Glycerophosphoglycerol), EC 3.1.4.46
   Glycerophosphoglycerol + H2O → Glycerol 3-phosphate + Glycerol + H+  (cytosol)
   Genes: (WP_000073599.1 or A317_RS07555 or WP_000779105.1) or A317_RS01300

173. Lysophospholipase L1 (2-acylglycerophosphoglycerol, n-C14:0), EC 3.1.1.5
   1-Acyl-sn-glycero-3-phosphoglycerol (n-C14:0) + H2O → Glycerophosphoglycerol + H+ + tetradecanoate (n-C14:0)  (cytosol)
   Genes: WP_000487654.1 or A317_RS09760

174. Lysophospholipase L1 (2-acylglycerophosphoglycerol, n-C14:1), EC 3.1.1.5
   1-Acyl-sn-glycero-3-phosphoglycerol (n-C14:1) + H2O → Glycerophosphoglycerol + H+ + tetradecenoate (n-C14:1)  (cytosol)
   Genes: WP_000487654.1 or A317_RS09760

175. Lysophospholipase L1 (2-acylglycerophosphoglycerol, n-C16:0), EC 3.1.1.5
   1-Acyl-sn-glycero-3-phosphoglycerol (n-C16:0) + H2O → Glycerophosphoglycerol + H+ + Hexadecanoate (n-C16:0)  (cytosol)
   Genes: A317_RS09760 or WP_000487654.1

176. Lysophospholipase L1 (2-acylglycerophosphoglycerol, n-C16:1), EC 3.1.1.5
   1-Acyl-sn-glycero-3-phosphoglycerol (n-C16:1) + H2O → Glycerophosphoglycerol + H+ + Hexadecenoate (n-C16:1)  (cytosol)
   Genes: WP_000487654.1 or A317_RS09760

177. Lysophospholipase L1 (2-acylglycerophosphoglycerol, n-C18:0), EC 3.1.1.5
   1-Acyl-sn-glycero-3-phosphoglycerol (n-C18:0) + H2O → Glycerophosphoglycerol + H+ + octadecanoate (n-C18:0)  (cytosol)
   Genes: A317_RS09760 or WP_000487654.1

178. Lysophospholipase L1 (2-acylglycerophosphoglycerol, n-C18:1), EC 3.1.1.5
   1-Acyl-sn-glycero-3-phosphoglycerol (n-C18:1) + H2O → Glycerophosphoglycerol + H+ + octadecenoate (n-C18:1)  (cytosol)
   Genes: WP_000487654.1 or A317_RS09760

179. Lysophospholipase L2 (2-acylglycerophosphotidate, n-C12:0), EC 3.1.1.5
   2-dodecanoyl-sn-glycerol 3-phosphate + H2O → laurate + Glycerol 3-phosphate + 2 H+  (cytosol)
   Genes: WP_000487654.1 or A317_RS09760

180. Lysophospholipase L2 (2-acylglycerophosphotidate, n-C14:0), EC 3.1.1.5
   2-tetradecanoyl-sn-glycerol 3-phosphate + H2O → Glycerol 3-phosphate + 2 H+ + tetradecanoate (n-C14:0)  (cytosol)
   Genes: WP_000487654.1 or A317_RS09760

181. Lysophospholipase L2 (2-acylglycerophosphotidate, n-C14:1), EC 3.1.1.5
   2-tetradec-7-enoyl-sn-glycerol 3-phosphate + H2O → Glycerol 3-phosphate + 2 H+ + tetradecenoate (n-C14:1)  (cytosol)
   Genes: WP_000487654.1 or A317_RS09760

182. Lysophospholipase L2 (2-acylglycerophosphotidate, n-C16:0), EC 3.1.1.5
   2-hexadecanoyl-sn-glycerol 3-phosphate + H2O → Glycerol 3-phosphate + 2 H+ + Hexadecanoate (n-C16:0)  (cytosol)
   Genes: WP_000487654.1 or A317_RS09760

183. Lysophospholipase L2 (2-acylglycerophosphotidate, n-C16:1), EC 3.1.1.5
   2-hexadec-9-enoyl-sn-glycerol 3-phosphate + H2O → Glycerol 3-phosphate + 2 H+ + Hexadecenoate (n-C16:1)  (cytosol)
   Genes: WP_000487654.1 or A317_RS09760

184. Lysophospholipase L2 (2-acylglycerophosphotidate, n-C18:0), EC 3.1.1.5
   2-octadecanoyl-sn-glycerol 3-phosphate + H2O → Glycerol 3-phosphate + 2 H+ + octadecanoate (n-C18:0)  (cytosol)
   Genes: WP_000487654.1 or A317_RS09760

185. Lysophospholipase L2 (2-acylglycerophosphotidate, n-C18:1), EC 3.1.1.5
   2-octadec-11-enoyl-sn-glycerol 3-phosphate + H2O → Glycerol 3-phosphate + 2 H+ + octadecenoate (n-C18:1)  (cytosol)
   Genes: WP_000487654.1 or A317_RS09760

186. Lysophospholipase L2 (2-acylglycerophosphoethanolamine, n-C12:0), EC 3.1.1.5
   2-Acyl-sn-glycero-3-phosphoethanolamine (n-C12:0) + H2O → laurate + sn-Glycero-3-phosphoethanolamine + H+  (cytosol)
   Genes: WP_000487654.1 or A317_RS09760

187. Lysophospholipase L2 (2-acylglycerophosphoethanolamine, n-C14:0), EC 3.1.1.5
   2-Acyl-sn-glycero-3-phosphoethanolamine (n-C14:0) + H2O → sn-Glycero-3-phosphoethanolamine + H+ + tetradecanoate (n-C14:0)  (cytosol)
   Genes: A317_RS09760 or WP_000487654.1

188. Lysophospholipase L2 (2-acylglycerophosphoethanolamine, n-C14:1), EC 3.1.1.5
   2-Acyl-sn-glycero-3-phosphoethanolamine (n-C14:1) + H2O → sn-Glycero-3-phosphoethanolamine + H+ + tetradecenoate (n-C14:1)  (cytosol)
   Genes: A317_RS09760 or WP_000487654.1

189. Lysophospholipase L2 (2-acylglycerophosphoethanolamine, n-C16:0), EC 3.1.1.5
   2-Acyl-sn-glycero-3-phosphoethanolamine (n-C16:0) + H2O → sn-Glycero-3-phosphoethanolamine + H+ + Hexadecanoate (n-C16:0)  (cytosol)
   Genes: WP_000487654.1 or A317_RS09760

190. Lysophospholipase L2 (2-acylglycerophosphoethanolamine, n-C16:1), EC 3.1.1.5
   2-Acyl-sn-glycero-3-phosphoethanolamine (n-C16:1) + H2O → sn-Glycero-3-phosphoethanolamine + H+ + Hexadecenoate (n-C16:1)  (cytosol)
   Genes: A317_RS09760 or WP_000487654.1

191. Lysophospholipase L2 (2-acylglycerophosphoethanolamine, n-C18:0), EC 3.1.1.5
   2-Acyl-sn-glycero-3-phosphoethanolamine (n-C18:0) + H2O → sn-Glycero-3-phosphoethanolamine + H+ + octadecanoate (n-C18:0)  (cytosol)
   Genes: WP_000487654.1 or A317_RS09760

192. Lysophospholipase L2 (2-acylglycerophosphoethanolamine, n-C18:1), EC 3.1.1.5
   2-Acyl-sn-glycero-3-phosphoethanolamine (n-C18:1) + H2O → sn-Glycero-3-phosphoethanolamine + H+ + octadecenoate (n-C18:1)  (cytosol)
   Genes: WP_000487654.1 or A317_RS09760

193. Lysophospholipase L2 (2-acylglycerophosphoglycerol, n-C12:0), EC 3.1.1.5
   2-Acyl-sn-glycero-3-phosphoglycerol (n-C12:0) + H2O → laurate + Glycerophosphoglycerol + H+  (cytosol)
   Genes: A317_RS09760 or WP_000487654.1

194. Lysophospholipase L2 (2-acylglycerophosphoglycerol, n-C14:0), EC 3.1.1.5
   2-Acyl-sn-glycero-3-phosphoglycerol (n-C14:0) + H2O → Glycerophosphoglycerol + H+ + tetradecanoate (n-C14:0)  (cytosol)
   Genes: WP_000487654.1 or A317_RS09760

195. Lysophospholipase L2 (2-acylglycerophosphoglycerol, n-C14:1), EC 3.1.1.5
   2-Acyl-sn-glycero-3-phosphoglycerol (n-C14:1) + H2O → Glycerophosphoglycerol + H+ + tetradecenoate (n-C14:1)  (cytosol)
   Genes: WP_000487654.1 or A317_RS09760

196. Lysophospholipase L2 (2-acylglycerophosphoglycerol, n-C16:0), EC 3.1.1.5
   2-Acyl-sn-glycero-3-phosphoglycerol (n-C16:0) + H2O → Glycerophosphoglycerol + H+ + Hexadecanoate (n-C16:0)  (cytosol)
   Genes: WP_000487654.1 or A317_RS09760

197. Lysophospholipase L2 (2-acylglycerophosphoglycerol, n-C16:1), EC 3.1.1.5
   2-Acyl-sn-glycero-3-phosphoglycerol (n-C16:1) + H2O → Glycerophosphoglycerol + H+ + Hexadecenoate (n-C16:1)  (cytosol)
   Genes: A317_RS09760 or WP_000487654.1

198. Lysophospholipase L2 (2-acylglycerophosphoglycerol, n-C18:0), EC 3.1.1.5
   2-Acyl-sn-glycero-3-phosphoglycerol (n-C18:0) + H2O → Glycerophosphoglycerol + H+ + octadecanoate (n-C18:0)  (cytosol)
   Genes: A317_RS09760 or WP_000487654.1

199. Lysophospholipase L2 (2-acylglycerophosphoglycerol, n-C18:1), EC 3.1.1.5
   2-Acyl-sn-glycero-3-phosphoglycerol (n-C18:1) + H2O → Glycerophosphoglycerol + H+ + octadecenoate (n-C18:1)  (cytosol)
   Genes: WP_000487654.1 or A317_RS09760

200. Serine-phosphoethanolamine ethanolaminephosphohydrolase
   H2O + Serine phosphoethanolamine ⇌ O-phosphonatoethanaminium(1-) + H+ + L-serine  (cytosol)
   Genes: A317_RS05465

201. Phosphoethanolamine Cytidyltransferase, EC 2.7.7.14
   CTP + O-phosphonatoethanaminium(1-) + H+ → CDP-ethanolamine(1-) + Diphosphate  (cytosol)
   Genes: A317_RS16590

202. Alkyl Acylglycerol Phosphoethanolamine Transferase
   1-alkyl 2-acylglycerol + CDP-ethanolamine(1-) + H+ → 1-alkyl 2-acylglycerol 3-phosphoethanolamine + CMP + H2O  (cytosol)
   Genes: WP_000964131.1 or A317_RS13650

203. S-Adenosyl-L-Methionine:Ethanolamine-Phosphate N-Methyltransferase, EC 2.1.1.103
   S-Adenosyl-L-methionine + O-phosphonatoethanaminium(1-) ⇌ N-methylethanolaminium phosphate(1-) + S-Adenosyl-L-homocysteine + H+  (cytosol)
   Genes: WP_001618971.1

204. CTP:N-methylethanolamine-phosphate cytidylyltransferase
   N-methylethanolaminium phosphate(1-) + CTP + H+ ⇌ CDP-N-methylethanolamine + Diphosphate  (cytosol)
   Genes: WP_000246138.1 or A317_RS03850